HOT1A3_annotate_genome_gapfill_model_SEED_model (wosnat/HOT1A3-model): Nicotinate and nicotinamide metabolism
Organism: an organism or community that the file does not name
11 reactions and 14 genes.
The model file names no subsystems; reactions are grouped by the subsystem or pathway that their identifiers have in BiGG, VMH, KEGG or MetaCyc, so a group may be only a fragment of its pathway.

1. NADPH:NAD+ oxidoreductase (B-specific), EC 1.6.1.1, 1.6.1.2, 1.6.1.3
   NAD + NADPH => NADH + NADP  (cytosol_0)
   Genes: ACZ81_RS18900 or ACZ81_RS16255

2. ATP:NAD+ 2'-phosphotransferase, EC 2.7.1.23
   ATP + NAD <=> NADP + ADP + H+  (cytosol_0)
   Genes: ACZ81_RS06990

3. L aspartate oxygen oxidoreductase, EC 1.4.3.16
   O2 + L-Aspartate => H2O2 + H+ + Iminoaspartate  (cytosol_0)
   Genes: ACZ81_RS13140

4. glycerone phosphate iminosuccinate alkyltransferase cyclizing, EC 2.5.1.72
   Glycerone-phosphate + Iminoaspartate => 2 H2O + Phosphate + Quinolinate  (cytosol_0)
   Genes: ACZ81_RS06460

5. Nicotinate nucleotide pyrophosphate phosphoribosyltransferase carboxylating, EC 2.4.2.19
   H+ + PRPP + Quinolinate => CO2 + PPi + Nicotinate ribonucleotide  (cytosol_0)
   Genes: ACZ81_RS14680

6. Nicotinate D-ribonucleotide phosphohydrolase, EC 3.1.3.5
   H2O + Nicotinate ribonucleotide => Phosphate + Nicotinate D-ribonucleoside  (cytosol_0)
   Genes: ACZ81_RS04010 or ACZ81_RS03135 or ACZ81_RS02275

7. ATP:nicotinamide-nucleotide adenylyltransferase, EC 2.7.7.1, 2.7.7.18
   ATP + Nicotinate ribonucleotide <=> PPi + Deamido-NAD  (cytosol_0)
   Genes: ACZ81_RS07965 or ACZ81_RS09325 or ACZ81_RS17255

8. deamido NAD plus ammonia ligase AMP forming, EC 6.3.1.5, 6.3.5.1
   ATP + NH3 + Deamido-NAD => NAD + PPi + AMP + 2 H+  (cytosol_0)
   Genes: ACZ81_RS13180

9. Nicotinamide ribonucleotide phosphohydrolase, EC 3.1.3.5
   H2O + Nicotinamide ribonucleotide => Phosphate + N-Ribosylnicotinamide  (cytosol_0)
   Genes: ACZ81_RS02275 or ACZ81_RS04010 or ACZ81_RS03135

10. ATP:N-ribosylnicotinamide 5'-phosphotransferase, EC 2.7.1.22
   ATP + N-Ribosylnicotinamide => ADP + H+ + Nicotinamide ribonucleotide  (cytosol_0)
   Genes: ACZ81_RS13260

11. ATP:nicotinamide-nucleotide adenylyltransferase, EC 2.7.7.1, 2.7.7.18
   ATP + Nicotinamide ribonucleotide => NAD + PPi  (cytosol_0)
   Genes: ACZ81_RS07965 or ACZ81_RS17255 or ACZ81_RS09325

Genes: ACZ81_RS18900, ACZ81_RS16255, ACZ81_RS06990, ACZ81_RS06460, ACZ81_RS04010, ACZ81_RS03135, ACZ81_RS02275, ACZ81_RS14680, ACZ81_RS07965, ACZ81_RS09325, ACZ81_RS17255, ACZ81_RS13260, ACZ81_RS13140, ACZ81_RS13180